Pathway: Pyrimidine metabolism - Streptococcus salivarius HSISS4
KEGG pathway ssah00240
Organism: Streptococcus salivarius HSISS4 (Prokaryotes > Bacteria > Bacilli > Streptococcus)
Genes are placed on KEGG's reference pathway by orthology. The organism may not use every step.
Class: Metabolism > Nucleotide metabolism

Pyrimidine deoxyribonucleotide biosynthesis, UDP => dTTP (module M00938, complete in this genome)
1. UDP => dUDP. dUDP + Thioredoxin disulfide + H2O <=> Thioredoxin + UDP (R02018, EC 1.17.4.1). Catalysed by ribonucleoside-diphosphate reductase alpha chain: nrdE (HSISS4_00695); ribonucleoside-diphosphate reductase beta chain: nrdF (HSISS4_00694).
2. dUDP <=> dUTP. ATP + dUDP <=> ADP + dUTP (R02331, EC 2.7.4.6). Catalysed by nucleoside-diphosphate kinase: ndk (HSISS4_01032).
3. dUTP => dUMP. dUTP + H2O <=> dUMP + Diphosphate (R02100, EC 3.6.1.23). Catalysed by dUTP diphosphatase: dut (HSISS4_01729).
4. dUMP => dTMP. dUMP + 5,10-Methylenetetrahydrofolate <=> Dihydrofolate + dTMP (R02101, EC 2.1.1.45). Catalysed by thymidylate synthase: thyA (HSISS4_00497).
5. dTMP => dTDP. ATP + dTMP <=> ADP + dTDP (R02094, EC 2.7.4.9). Catalysed by dTMP kinase: tmk (HSISS4_00411).
6. dTDP <=> dTTP. ATP + dTDP <=> ADP + dTTP (R02093, EC 2.7.4.6). Catalysed by nucleoside-diphosphate kinase: ndk.

Pyrimidine ribonucleotide biosynthesis, UMP => UDP/UTP,CDP/CTP (module M00052, complete in this genome)
1. UMP <=> UDP. ATP + UMP <=> ADP + UDP (R00158, EC 2.7.4.22). Catalysed by uridylate kinase: pyrH (HSISS4_00354).
2. UDP <=> UTP. ATP + UDP <=> ADP + UTP (R00156, EC 2.7.4.6). Catalysed by nucleoside-diphosphate kinase: ndk.
3. UTP => CTP. ATP + UTP + Ammonia <=> ADP + Orthophosphate + CTP (R00571, EC 6.3.4.2). Catalysed by CTP synthase: pyrG (HSISS4_00107). Alternatively: ATP + UTP + L-Glutamine + H2O <=> ADP + Orthophosphate + CTP + L-Glutamate (R00573, EC 6.3.4.2). Catalysed by CTP synthase: pyrG.
4. CTP <=> CDP. ATP + CDP <=> ADP + CTP (R00570, EC 2.7.4.6). Catalysed by nucleoside-diphosphate kinase: ndk.

Deoxyribonucleotide biosynthesis, ADP/GDP/CDP/UDP => dATP/dGTP/dCTP/dUTP (module M00053, complete in this genome)
1. ADP => dADP. dADP + Thioredoxin disulfide + H2O <=> Thioredoxin + ADP (R02017, EC 1.17.4.1). Catalysed by ribonucleoside-diphosphate reductase alpha chain: nrdE; ribonucleoside-diphosphate reductase beta chain: nrdF.
2. dADP => dATP. ATP + dADP <=> ADP + dATP (R01137, EC 2.7.4.6). Catalysed by nucleoside-diphosphate kinase: ndk.
3. New starting compound: GDP => dGDP. dGDP + Thioredoxin disulfide + H2O <=> GDP + Thioredoxin (R02019, EC 1.17.4.1). Catalysed by ribonucleoside-diphosphate reductase alpha chain: nrdE; ribonucleoside-diphosphate reductase beta chain: nrdF.
4. dGDP => dGTP. ATP + dGDP <=> ADP + dGTP (R01857, EC 2.7.4.6). Catalysed by nucleoside-diphosphate kinase: ndk.
5. New starting compound: CDP => dCDP. dCDP + Thioredoxin disulfide + H2O <=> Thioredoxin + CDP (R02024, EC 1.17.4.1). Catalysed by ribonucleoside-diphosphate reductase alpha chain: nrdE; ribonucleoside-diphosphate reductase beta chain: nrdF.
6. dCDP <=> dCTP. ATP + dCDP <=> ADP + dCTP (R02326, EC 2.7.4.6). Catalysed by nucleoside-diphosphate kinase: ndk.
7. New starting compound: UDP => dUDP. Reaction R02018 (nrdE, nrdF), as in step 1 of module M00938.
8. dUDP <=> dUTP. Reaction R02331 (ndk), as in step 2 of module M00938.

De novo pyrimidine biosynthesis, glutamine (+ PRPP) => UMP (module M00051, partly present)
1. L-Glutamine => Carbamoyl phosphate. 2 ATP + L-Glutamine + HCO3- + H2O <=> 2 ADP + Orthophosphate + L-Glutamate + Carbamoyl phosphate (R00575, EC 6.3.5.5). Catalysed by carbamoyl-phosphate synthase large subunit: carB (HSISS4_00444); carbamoyl-phosphate synthase small subunit: carA (HSISS4_00443).
2. Carbamoyl phosphate => N-Carbamoyl-L-aspartate. Carbamoyl phosphate + L-Aspartate <=> Orthophosphate + N-Carbamoyl-L-aspartate (R01397, EC 2.1.3.2). Catalysed by aspartate carbamoyltransferase catalytic subunit: pyrB (HSISS4_00442).
3. N-Carbamoyl-L-aspartate <=> (S)-Dihydroorotate. (S)-Dihydroorotate + H2O <=> N-Carbamoyl-L-aspartate (R01993, EC 3.5.2.3). Catalysed by dihydroorotase: pyrC (HSISS4_00907).
4. (S)-Dihydroorotate <=> Orotate. (S)-Dihydroorotate + Fumarate <=> Orotate + Succinate (R01867, EC 1.3.98.1). Catalysed by dihydroorotate dehydrogenase (fumarate): pyrDa (HSISS4_00782). Alternatively: (S)-Dihydroorotate + NAD+ <=> Orotate + H+ + NADH (R01869, EC 1.3.1.14). Catalysed by dihydroorotate dehydrogenase electron transfer subunit: pyrK (HSISS4_00975); dihydroorotate dehydrogenase (NAD+) catalytic subunit: pyrDb (HSISS4_00974).
5. Orotate + 5-Phospho-alpha-D-ribose 1-diphosphate <=> Orotidine 5'-phosphate. Orotidine 5'-phosphate + Diphosphate <=> Orotate + 5-Phospho-alpha-D-ribose 1-diphosphate (R01870, EC 2.4.2.10). Catalysed by orotate phosphoribosyltransferase: pyrE (HSISS4_00960).
6. Orotidine 5'-phosphate => UMP. Orotidine 5'-phosphate <=> UMP + CO2 (R00965, EC 4.1.1.23). Catalysed by orotidine-5'-phosphate decarboxylase: pyrF (HSISS4_00961).

Further reactions
3-Oxopropanoate => 3-Hydroxypropanoate. 3-Hydroxypropanoate + NADP+ <=> 3-Oxopropanoate + NADPH + H+ (R09289, EC 1.1.1.-). Catalysed by 3-hydroxy acid dehydrogenase / malonic semialdehyde reductase: HSISS4_00651.
Uracil => UMP. UMP + Diphosphate <=> Uracil + 5-Phospho-alpha-D-ribose 1-diphosphate (R00966, EC 2.4.2.9). Catalysed by uracil phosphoribosyltransferase: upp (HSISS4_00283); pyrimidine operon attenuation protein / uracil phosphoribosyltransferase: pyrR (HSISS4_00440).
UMP => Uridine. UMP + H2O <=> Uridine + Orthophosphate (R00963, EC 3.1.3.5, 3.1.3.-). Catalysed by 2',3'-cyclic-nucleotide 2'-phosphodiesterase / 3'-nucleotidase / 5'-nucleotidase: HSISS4_00956; pyrimidine 5'-nucleotidase: HSISS4_01160.
Uridine => UMP. ATP + Uridine <=> ADP + UMP (R00964, EC 2.7.1.48). Catalysed by uridine kinase: udk (HSISS4_00707).
Uridine => UMP. UTP + Uridine <=> UDP + UMP (R00967). Catalysed by uridine kinase: udk.
Uridine => UMP. GTP + Uridine <=> GDP + UMP (R00968, EC 2.7.1.48). Catalysed by uridine kinase: udk.
Uridine => UMP. ITP + Uridine <=> IDP + UMP (R00970). Catalysed by uridine kinase: udk.
Uridine <=> Uracil. Uridine + Orthophosphate <=> Uracil + alpha-D-Ribose 1-phosphate (R01876, EC 2.4.2.2). Catalysed by pyrimidine-nucleoside phosphorylase: HSISS4_01092.
Uridine => UMP. dGTP + Uridine <=> dGDP + UMP (R01880). Catalysed by uridine kinase: udk.
Uridine => UMP. dTTP + Uridine <=> dTDP + UMP (R02097). Catalysed by uridine kinase: udk.
Uridine => UMP. dCTP + Uridine <=> dCDP + UMP (R02327). Catalysed by uridine kinase: udk.
Uridine => UMP. dUTP + Uridine <=> dUDP + UMP (R02332). Catalysed by uridine kinase: udk.
dUMP => dUDP. ATP + dUMP <=> ADP + dUDP (R02098, EC 2.7.4.9). Catalysed by dTMP kinase: tmk.
dUMP => Deoxyuridine. dUMP + H2O <=> Deoxyuridine + Orthophosphate (R02102, EC 3.1.3.5, 3.1.3.-). Catalysed by 2',3'-cyclic-nucleotide 2'-phosphodiesterase / 3'-nucleotidase / 5'-nucleotidase: HSISS4_00956; pyrimidine 5'-nucleotidase: HSISS4_01160.
Deoxyuridine => dUMP. ATP + Deoxyuridine <=> ADP + dUMP (R02099, EC 2.7.1.21). Catalysed by thymidine kinase: tdk (HSISS4_01124).
Deoxyuridine <=> Uracil. Deoxyuridine + Orthophosphate <=> Uracil + 2-Deoxy-D-ribose 1-phosphate (R02484, EC 2.4.2.2). Catalysed by pyrimidine-nucleoside phosphorylase: HSISS4_01092.
dTMP => Thymidine. dTMP + H2O <=> Thymidine + Orthophosphate (R01569, EC 3.1.3.5, 3.1.3.-). Catalysed by 2',3'-cyclic-nucleotide 2'-phosphodiesterase / 3'-nucleotidase / 5'-nucleotidase: HSISS4_00956; pyrimidine 5'-nucleotidase: HSISS4_01160.
Thymidine => dTMP. ATP + Thymidine <=> ADP + dTMP (R01567, EC 2.7.1.21). Catalysed by thymidine kinase: tdk.
Thymidine <=> Thymine + 2-Deoxy-D-ribose 1-phosphate. Thymidine + Orthophosphate <=> Thymine + 2-Deoxy-D-ribose 1-phosphate (R01570, EC 2.4.2.2). Catalysed by pyrimidine-nucleoside phosphorylase: HSISS4_01092.
UTP => dUTP. UTP + Formate <=> dUTP + CO2 + H2O (R11635, EC 1.1.98.6). Catalysed by ribonucleoside-triphosphate reductase (formate): nrdD (HSISS4_01837).
Cytosine <=> Cytidine. Cytidine + Orthophosphate <=> Cytosine + alpha-D-Ribose 1-phosphate (R02296, EC 2.4.2.2). Catalysed by pyrimidine-nucleoside phosphorylase: HSISS4_01092.
Cytidine => CMP. ATP + Cytidine <=> ADP + CMP (R00513, EC 2.7.1.48). Catalysed by uridine kinase: udk.
CMP => Cytidine. CMP + H2O <=> Cytidine + Orthophosphate (R00511, EC 3.1.3.5, 3.1.3.-). Catalysed by 2',3'-cyclic-nucleotide 2'-phosphodiesterase / 3'-nucleotidase / 5'-nucleotidase: HSISS4_00956; pyrimidine 5'-nucleotidase: HSISS4_01160.
Cytidine => CMP. UTP + Cytidine <=> UDP + CMP (R00516). Catalysed by uridine kinase: udk.
CMP <=> CDP. ATP + CMP <=> ADP + CDP (R00512, EC 2.7.4.25). Catalysed by CMP/dCMP kinase: cmk (HSISS4_00860).
dCMP => dUMP. dCMP + H2O <=> dUMP + Ammonia (R01663, EC 3.5.4.12). Catalysed by dCMP deaminase: comEB (HSISS4_01647).
dCMP => Deoxycytidine. dCMP + H2O <=> Deoxycytidine + Orthophosphate (R01664, EC 3.1.3.5, 3.1.3.-). Catalysed by 2',3'-cyclic-nucleotide 2'-phosphodiesterase / 3'-nucleotidase / 5'-nucleotidase: HSISS4_00956; pyrimidine 5'-nucleotidase: HSISS4_01160.
dCMP <=> dCDP. ATP + dCMP <=> ADP + dCDP (R01665, EC 2.7.4.25). Catalysed by CMP/dCMP kinase: cmk.
2'-Deoxy-5-hydroxymethylcytidine-5'-diphosphate => 2'-Deoxy-5-hydroxymethylcytidine-5'-triphosphate. 2'-Deoxy-5-hydroxymethylcytidine-5'-diphosphate + ATP <=> 2'-Deoxy-5-hydroxymethylcytidine-5'-triphosphate + ADP (R00139, EC 2.7.4.6). Catalysed by nucleoside-diphosphate kinase: ndk.
Deoxycytidine => Deoxyuridine. Deoxycytidine + H2O <=> Deoxyuridine + Ammonia (R02485, EC 3.5.4.5). Catalysed by cytidine deaminase: cdd (HSISS4_01090).
Cytidine => CMP. GTP + Cytidine <=> GDP + CMP (R00517, EC 2.7.1.48). Catalysed by uridine kinase: udk.
Cytidine => CMP. dATP + Cytidine <=> dADP + CMP (R01548). Catalysed by uridine kinase: udk.
Cytidine => Uridine. Cytidine + H2O <=> Uridine + Ammonia (R01878, EC 3.5.4.5). Catalysed by cytidine deaminase: cdd.
Cytidine => CMP. dGTP + Cytidine <=> dGDP + CMP (R02091). Catalysed by uridine kinase: udk.
Cytidine => CMP. dCTP + Cytidine <=> dCDP + CMP (R02371). Catalysed by uridine kinase: udk.
Cytidine => CMP. dUTP + Cytidine <=> dUDP + CMP (R02372). Catalysed by uridine kinase: udk.
CTP => dCTP. CTP + Formate <=> dCTP + CO2 + H2O (R11636, EC 1.1.98.6). Catalysed by ribonucleoside-triphosphate reductase (formate): nrdD.
2',3'-Cyclic UMP => 3'-UMP. 2',3'-Cyclic UMP + H2O <=> 3'-UMP (R03538, EC 3.1.4.16). Catalysed by 2',3'-cyclic-nucleotide 2'-phosphodiesterase / 3'-nucleotidase: HSISS4_00112; 2',3'-cyclic-nucleotide 2'-phosphodiesterase / 3'-nucleotidase / 5'-nucleotidase: HSISS4_00956.
3'-UMP => Uridine. 3'-UMP + H2O <=> Uridine + Orthophosphate (R01877, EC 3.1.3.6). Catalysed by 2',3'-cyclic-nucleotide 2'-phosphodiesterase / 3'-nucleotidase: HSISS4_00112; 2',3'-cyclic-nucleotide 2'-phosphodiesterase / 3'-nucleotidase / 5'-nucleotidase: HSISS4_00956.
2',3'-Cyclic CMP => 3'-CMP. 2',3'-Cyclic CMP + H2O <=> 3'-CMP (R03929, EC 3.1.4.16). Catalysed by 2',3'-cyclic-nucleotide 2'-phosphodiesterase / 3'-nucleotidase: HSISS4_00112; 2',3'-cyclic-nucleotide 2'-phosphodiesterase / 3'-nucleotidase / 5'-nucleotidase: HSISS4_00956.
3'-CMP => Cytidine. 3'-CMP + H2O <=> Cytidine + Orthophosphate (R02370, EC 3.1.3.6). Catalysed by 2',3'-cyclic-nucleotide 2'-phosphodiesterase / 3'-nucleotidase: HSISS4_00112; 2',3'-cyclic-nucleotide 2'-phosphodiesterase / 3'-nucleotidase / 5'-nucleotidase: HSISS4_00956.

Modules complete in this genome
Pyrimidine ribonucleotide biosynthesis, UMP => UDP/UTP,CDP/CTP (M00052)
Deoxyribonucleotide biosynthesis, ADP/GDP/CDP/UDP => dATP/dGTP/dCTP/dUTP (M00053)
Pyrimidine deoxyribonucleotide biosynthesis, UDP => dTTP (M00938)
